AGORA 1.03 Trueperella pyogenes MS249, a genome-scale metabolic model of Trueperella pyogenes MS249: subsystems with one or two reactions

Methane metabolism
- D-arabino-6-Phospho-hex-3-ulose <=> D-Fructose 6-phosphate in the cytosol. 6-phospho-3-hexuloisomerase, encoded by g.215043.CDS.688.

beta-Alanine metabolism
- 4-Aminobutanal + H2O + NAD+ => 4-Aminobutanoate + 2 H+ + NADH in the cytosol. Aminobutyraldehyde Dehydrogenase (EC 1.2.1.-, 1.2.1.19, 1.2.1.3), encoded by g.215043.CDS.1618.
- L-aspartate(1-) + H+ => beta-alanine + CO2 in the cytosol. Aspartate 1-Decarboxylase (EC 4.1.1.11, 4.1.1.15), encoded by g.215043.CDS.1655.

Glutathione metabolism
- L-cysteinylglycine + H2O => L-cysteine + Glycine in the cytosol. Alanyl Aminopeptidase (Cys-Gly) (EC 3.4.11.1, 3.4.11.2, 3.4.11.23), encoded by (g.215043.CDS.1163 or g.215043.CDS.1890) or g.215043.CDS.1417 or g.215043.CDS.266 or (g.215043.CDS.1714 or g.215043.CDS.1061).
- L-cysteinylglycine + L-glutamate(1-) => Reduced glutathione + H2O in the cytosol. Gamma-glutamyltransferase, encoded by unknown gene.

Biotin metabolism
- Holocarboxylase (biotin covalent bound to Lys residue of apoC) + ATP + Bicarbonate => ADP + Carboxybiotin-carboxyl-carrier protein + H+ + phosphate in the cytosol. biotin-carboxyl-carrier-protein:carbon-dioxide ligase (ADP-forming), encoded by unknown gene and g.215043.CDS.1594 and unknown gene and g.215043.CDS.1594.

Heme synthesis
- Fe2+ + Protoporphyrin => 2 H+ + Protoheme in the cytosol. Ferrochelatase, Cytosol, encoded by g.215043.CDS.1388.

Nucleotide sugar metabolism
- dTTP + D-Glucose 1-phosphate + H+ => dTDP-glucose(2-) + Diphosphate in the cytosol. Glucose-1-Phosphate Thymidylyltransferase (EC 2.7.7.24), encoded by g.215043.CDS.1228.
- dTDP-glucose(2-) => dTDP-4-dehydro-6-deoxy-alpha-D-glucose(2-) + H2O in the cytosol. DTDPglucose 4, 6-Dehydratase (EC 4.2.1.46), encoded by g.215043.CDS.1155.

Ascorbate and aldarate metabolism
- D-Galactarate => 5-Dehydro-4-deoxy-D-glucarate + H2O in the cytosol. galactarate dehydratase (EC 4.2.1.42), encoded by g.215043.CDS.1155.

tRNA Charging
- ATP + L-glutamate(1-) + tRNA (Glu) => AMP + L-Glutamyl-tRNA(Glu) + Diphosphate in the cytosol. Glutamyl-tRNA synthetase (EC 6.1.1, 6.1.1.17, 6.1.1.24), encoded by g.215043.CDS.502.

Tetrahydrobiopterin metabolism
- GTP + H2O => 7,8-dihydroneopterin 3-triphosphate(4-) + Formate + H+ in the cytosol. GTP Cyclohydrolase I (EC 3.5.4.16), encoded by g.215043.CDS.1462.

Miscellaneous
- CO2 + H2O <=> H+ + Bicarbonate in the cytosol. Carboxylic Acid Dissociation, no gene assigned.
- H2O + triphosphate(5-) => H+ + phosphate + Diphosphate in the cytosol. Inorganic Triphosphatase (EC 3.6.1.25), no gene assigned.

Squalene and cholesterol synthesis
- ATP + (R)-mevalonate => (R)-5-phosphonatomevalonate(3-) + ADP + H+ in the cytosol. Mevalonate Kinase (ATP) Cytosol, encoded by g.215043.CDS.313 or g.215043.CDS.757.

Glyoxylate and dicarboxylate metabolism
- 2-phosphonatoglycolate(3-) + H2O => glycolate + phosphate in the cytosol. Phosphoglycolate Phosphatase (EC 3.1.3.18), encoded by g.215043.CDS.116.

Oxidative phosphorylation
- H2O + Diphosphate => H+ + 2 phosphate in the cytosol. Inorganic Diphosphatase (EC 3.6.1.1), encoded by g.215043.CDS.1568.

Vitamin A metabolism
- NAD+ + All-trans-Retinol <=> H+ + NADH + All-trans-Retinal in the cytosol. Retinol Dehydrogenase (All-Trans) (EC 1.1.1.1, 1.1.1.105), encoded by g.215043.CDS.383 or g.215043.CDS.1883.

ROS detoxification
- 2 H+ + 2 superoxide => Hydrogen peroxide + O2 in the cytosol. Superoxide Dismutase (EC 1.15.1.1), encoded by g.215043.CDS.1671.
- Hydrogen peroxide + Reduced thioredoxin => 2 H2O + Oxidized thioredoxin in the cytosol. hydrogen peroxide reductase (thioredoxin) (EC 1.11.1.15, 1.11.1.16), encoded by g.215043.CDS.1205.

Others
- H2O + Peptide-L-methionine + Oxidized thioredoxin <=> Peptide-L-methionine (R)-S-oxide + Reduced thioredoxin in the cytosol. Peptide-methionine thioredoxin-disulfide S-oxidoreductase, encoded by g.215043.CDS.1834.

Sulfur metabolism
- H+ + NADPH + Oxidized thioredoxin <=> NADP+ + Reduced thioredoxin in the cytosol. Thioredoxin reductase (EC 1.8.1.9), encoded by g.215043.CDS.161 or g.215043.CDS.410.

CoA catabolism
- N-[(R)-pantothenoyl]-L-cysteinate + ATP <=> N-((R)-4-Phosphopantothenoyl)-L-cysteine + ADP + H+ in the cytosol. ATP:Pantothenate 4-Phosphotransferase (EC 2.7.1.33), encoded by g.215043.CDS.468.

Bile acid synthesis
- NAD+ + 5beta-cholestane-3alpha,7alpha,26-triol <=> H+ + NADH + 3alpha,7alpha-dihydroxy-5beta-cholestan-26-al in the cytosol. Alcohol Dehydrogenase Bile Acid Biosynthesis, encoded by g.215043.CDS.1883 or g.215043.CDS.383.